A KEGG organism pathway
Organism: Rickettsia prowazekii Madrid E (Prokaryotes > Bacteria > Alphaproteobacteria > Rickettsia)
The steps and any description are KEGG's general ones. This genome's genes are matched to them by orthology.

Reaction sequence 1 (genes listed for only part of it)
1) Malonyl-[acyl-carrier protein] => Malonyl-[acp] methyl ester. Reaction R09543. No gene is listed for this step.
2) Malonyl-[acp] methyl ester => 3-Ketoglutaryl-[acp] methyl ester. Malonyl-[acp] methyl ester + Malonyl-[acyl-carrier protein] <=> 3-Ketoglutaryl-[acp] methyl ester + CO2 + Acyl-carrier protein (R10115, EC 2.3.1.179). Catalysed by 3-oxoacyl-[acyl-carrier-protein] synthase II: RP764.
3) 3-Ketoglutaryl-[acp] methyl ester => 3-Hydroxyglutaryl-[acp] methyl ester. 3-Ketoglutaryl-[acp] methyl ester + NADPH + H+ <=> 3-Hydroxyglutaryl-[acp] methyl ester + NADP+ (R10116, EC 1.1.1.100). Catalysed by 3-oxoacyl-[acyl-carrier protein] reductase: RP762.
4) 3-Hydroxyglutaryl-[acp] methyl ester => Enoylglutaryl-[acp] methyl ester. 3-Hydroxyglutaryl-[acp] methyl ester <=> Enoylglutaryl-[acp] methyl ester + H2O (R10117, EC 4.2.1.59). Catalysed by 3-hydroxyacyl-[acyl-carrier-protein] dehydratase: RP008.
5) Enoylglutaryl-[acp] methyl ester => Glutaryl-[acp] methyl ester. Enoylglutaryl-[acp] methyl ester + NADPH + H+ <=> Glutaryl-[acp] methyl ester + NADP+ (R10118, EC 1.3.1.10). Catalysed by enoyl-[acyl-carrier protein] reductase I: RP365.
6) Glutaryl-[acp] methyl ester => 3-Ketopimeloyl-[acp] methyl ester. Glutaryl-[acp] methyl ester + Malonyl-[acyl-carrier protein] <=> 3-Ketopimeloyl-[acp] methyl ester + CO2 + Acyl-carrier protein (R10119, EC 2.3.1.179). Catalysed by 3-oxoacyl-[acyl-carrier-protein] synthase II: RP764.
7) 3-Ketopimeloyl-[acp] methyl ester => 3-Hydroxypimeloyl-[acp] methyl ester. 3-Ketopimeloyl-[acp] methyl ester + NADPH + H+ <=> 3-Hydroxypimeloyl-[acp] methyl ester + NADP+ (R10120, EC 1.1.1.100). Catalysed by 3-oxoacyl-[acyl-carrier protein] reductase: RP762.
8) 3-Hydroxypimeloyl-[acp] methyl ester => Enoylpimeloyl-[acp] methyl ester. 3-Hydroxypimeloyl-[acp] methyl ester <=> Enoylpimeloyl-[acp] methyl ester + H2O (R10121, EC 4.2.1.59). Catalysed by 3-hydroxyacyl-[acyl-carrier-protein] dehydratase: RP008.
9) Enoylpimeloyl-[acp] methyl ester => Pimeloyl-[acyl-carrier protein] methyl ester. Enoylpimeloyl-[acp] methyl ester + NADPH + H+ <=> Pimeloyl-[acyl-carrier protein] methyl ester + NADP+ (R10122, EC 1.3.1.10). Catalysed by enoyl-[acyl-carrier protein] reductase I: RP365.
10) Pimeloyl-[acyl-carrier protein] methyl ester => Pimeloyl-[acyl-carrier protein]. Reaction R09725. No gene is listed for this step.

Further reactions
Biotin => Biotinyl-5'-AMP. ATP + Biotin <=> Diphosphate + Biotinyl-5'-AMP (R01074, EC 6.3.4.15). Catalysed by BirA family transcriptional regulator, biotin operon repressor / biotin---[acetyl-CoA-carboxylase] ligase: RP533.
Biotinyl-5'-AMP => Holo-[carboxylase]. Biotinyl-5'-AMP + Apo-[carboxylase] <=> AMP + Holo-[carboxylase] (R05145, EC 6.3.4.15). Catalysed by BirA family transcriptional regulator, biotin operon repressor / biotin---[acetyl-CoA-carboxylase] ligase: RP533.

Name of this pathway: Biotin metabolism - Rickettsia prowazekii Madrid E
KEGG pathway rpr00780
Class: Metabolism > Metabolism of cofactors and vitamins
